Pathway: Carbon fixation in photosynthetic organisms - Pseudomonas sp. NC02
KEGG pathway psnc00710
Organism: Pseudomonas sp. NC02 (Prokaryotes > Bacteria > other Gammaproteobacteria > Pseudomonas)
Projected from a reference pathway through KEGG orthologs, so not all of it need apply to this organism.
Only part of this genome's gene assignments is listed here.
Class: Metabolism > Energy metabolism

## Reductive pentose phosphate cycle (Calvin cycle) (module M00165, partly present)
Step 1: CO2 + D-Ribulose 1,5-bisphosphate => 3-Phospho-D-glycerate. Reaction R00024.
Step 2: 3-Phospho-D-glycerate => 3-Phospho-D-glyceroyl phosphate. ATP + 3-Phospho-D-glycerate <=> ADP + 3-Phospho-D-glyceroyl phosphate (R01512, EC 2.7.2.3). Catalysed by phosphoglycerate kinase: pgk (C0058_30265).
Step 3: 3-Phospho-D-glyceroyl phosphate => D-Glyceraldehyde 3-phosphate. D-Glyceraldehyde 3-phosphate + Orthophosphate + NAD+ <=> 3-Phospho-D-glyceroyl phosphate + NADH + H+ (R01061, EC 1.2.1.12). Catalysed by glyceraldehyde 3-phosphate dehydrogenase (phosphorylating): C0058_08795, gap (C0058_25765).
Step 4: D-Glyceraldehyde 3-phosphate <=> Glycerone phosphate (R01015, EC 5.3.1.1). Catalysed by triosephosphate isomerase (TIM): C0058_04020.
Step 5: D-Glyceraldehyde 3-phosphate + Glycerone phosphate => D-Fructose 1,6-bisphosphate. D-Fructose 1,6-bisphosphate <=> Glycerone phosphate + D-Glyceraldehyde 3-phosphate (R01068, EC 4.1.2.13). Catalysed by fructose-bisphosphate aldolase, class II: fba (C0058_30250).
Step 6: D-Fructose 1,6-bisphosphate => D-Fructose 6-phosphate. D-Fructose 1,6-bisphosphate + H2O <=> D-Fructose 6-phosphate + Orthophosphate (R00762, EC 3.1.3.11). Catalysed by fructose-1,6-bisphosphatase I: C0058_01770.
Step 7: D-Fructose 6-phosphate + D-Glyceraldehyde 3-phosphate <=> D-Erythrose 4-phosphate + D-Xylulose 5-phosphate (R01067, EC 2.2.1.1). Catalysed by transketolase: tkt (C0058_13350), tkt (C0058_30280).
Step 8: D-Erythrose 4-phosphate + Glycerone phosphate => Sedoheptulose 1,7-bisphosphate. Sedoheptulose 1,7-bisphosphate <=> Glycerone phosphate + D-Erythrose 4-phosphate (R01829, EC 4.1.2.13). Catalysed by fructose-bisphosphate aldolase, class II: fba.
Step 9: From the product of step 7: D-Erythrose 4-phosphate + D-Fructose 6-phosphate => Sedoheptulose 7-phosphate + D-Glyceraldehyde 3-phosphate. Sedoheptulose 7-phosphate + D-Glyceraldehyde 3-phosphate <=> D-Erythrose 4-phosphate + D-Fructose 6-phosphate (R08575, EC 2.2.1.2). Catalysed by transaldolase: tal (C0058_08890).
Step 10: From the product of step 8: Sedoheptulose 1,7-bisphosphate => Sedoheptulose 7-phosphate. Reaction R01845.
Step 11: Sedoheptulose 7-phosphate + D-Glyceraldehyde 3-phosphate <=> D-Ribose 5-phosphate + D-Xylulose 5-phosphate (R01641, EC 2.2.1.1). Catalysed by transketolase: tkt.
Step 12: D-Ribose 5-phosphate <=> D-Ribulose 5-phosphate (R01056, EC 5.3.1.6). Catalysed by ribose 5-phosphate isomerase A: C0058_30870; ribose 5-phosphate isomerase B: rpiB (C0058_13435).
Step 13: From the product of step 11: D-Xylulose 5-phosphate => D-Ribulose 5-phosphate. D-Ribulose 5-phosphate <=> D-Xylulose 5-phosphate (R01529, EC 5.1.3.1). Catalysed by ribulose-phosphate 3-epimerase: C0058_29410.
Step 14: D-Ribulose 5-phosphate => D-Ribulose 1,5-bisphosphate. Reaction R01523.

## C4-dicarboxylic acid cycle, phosphoenolpyruvate carboxykinase type (module M00170, partly present)
Step 1: Phosphoenolpyruvate => Oxaloacetate. Orthophosphate + Oxaloacetate <=> H2O + Phosphoenolpyruvate + CO2 (R00345, EC 4.1.1.31). Catalysed by phosphoenolpyruvate carboxylase: C0058_06060.
Step 2: Oxaloacetate <=> L-Aspartate. Reaction R00355.
Step 3: L-Aspartate <=> Oxaloacetate. Reaction R00355.
Step 4: Oxaloacetate => Phosphoenolpyruvate. ATP + Oxaloacetate <=> ADP + Phosphoenolpyruvate + CO2 (R00341, EC 4.1.1.49). Catalysed by phosphoenolpyruvate carboxykinase (ATP): C0058_01275.

## Further reactions
  (S)-Malate <=> Pyruvate + CO2. (S)-Malate + NADP+ <=> Pyruvate + CO2 + NADPH + H+ (R00216, EC 1.1.1.40). Catalysed by malate dehydrogenase (oxaloacetate-decarboxylating)(NADP+): C0058_02040.
